Cardiolipin Biosynthesis CL(8:0/15:0/17:0/19:0) (SMP0677859)

Organism: Rattus norvegicus
Category: Metabolite Pathway / Metabolic
Propagated by homology from SMP0231696

Description:
Cardiolipin (CL) is an important component of the inner mitochondrial membrane where it constitutes about 20% of the total lipid composition. It is essential for the optimal function of numerous enzymes that are involved in mitochondrial energy metabolism (Wikipedia). Cardiolipin biosynthesis occurs mainly in the mitochondria, but there also exists an alternative synthesis route for CDP-diacylglycerol that takes place in the endoplasmic reticulum. This second route may supplement this pathway. All membrane-localized enzymes are coloured dark green in the image. First, dihydroxyacetone phosphate (or glycerone phosphate) from glycolysis is used by the cytosolic enzyme glycerol-3-phosphate dehydrogenase [NAD(+)] to synthesize sn-glycerol 3-phosphate. Second, the mitochondrial outer membrane enzyme glycerol-3-phosphate acyltransferase esterifies an acyl-group to the sn-1 position of sn-glycerol 3-phosphate to form 1-acyl-sn-glycerol 3-phosphate (lysophosphatidic acid or LPA). Third, the enzyme 1-acyl-sn-glycerol-3-phosphate acyltransferase converts LPA into phosphatidic acid (PA or 1,2-diacyl-sn-glycerol 3-phosphate) by esterifying an acyl-group to the sn-2 position of the glycerol backbone. PA is then transferred to the inner mitochondrial membrane to continue cardiolipin synthesis. Fourth, magnesium-dependent phosphatidate cytidylyltransferase catalyzes the conversion of PA into CDP-diacylglycerol. Fifth, CDP-diacylglycerol--glycerol-3-phosphate 3-phosphatidyltransferase synthesizes phosphatidylglycerophosphate (PGP). Sixth, phosphatidylglycerophosphatase and protein-tyrosine phosphatase dephosphorylates PGP to form phosphatidylglycerol (PG). Last, cardiolipin synthase catalyzes the synthesis of cardiolipin by transferring a phosphatidyl group from a second CDP-diacylglycerol to PG. It requires a divalent metal cation cofactor.

References:
PMID 15057822, PMID 22673903, PMID 15489334, PMID 15632090